Aromatic Compounds Degradation, Toluene Pathway in Pseudomonas putida KT2440
Subsystem of iJN1463_naringenin_corrected (SBGlab/introduccion_a_FLYCOP), a genome-scale metabolic model of Pseudomonas putida KT2440. It holds 25 reactions and 16 genes.
The model file names no subsystems; reactions are grouped by the subsystem or pathway that their identifiers have in BiGG, VMH, KEGG or MetaCyc, so a group may be only a fragment of its pathway.

1. Catechol 2 3 dioxygenase (CAT23DOX), EC 1.13.11.2
   Catechol + O2 -> 2-Hydroxymuconate semialdehyde  (cytosol)
   Genes: pWW0_097

2. 2 Hydroxymuconate semialdehyde (HMSD), EC 1.2.1.85
   2-Hydroxymuconate semialdehyde + H2O + NAD+ -> 2-Hydroxymuconate + 3 H+ + NADH  (cytosol)
   Genes: pWW0_096

3. 4 oxalocrotonate tautomerase (4OT), EC 5.3.2.6
   2-Hydroxymuconate <-> 4-oxalocrotonate  (cytosol)
   Genes: pWW0_090 or PP_2504

4. 4 oxalocrotonate decarboxylase (4OD)
   H+ + 4-oxalocrotonate -> 2-Oxopent-4-enoate + CO2  (cytosol)
   Genes: pWW0_091

5. 2 hydroxymuconic semi aldehyde (HMSH), EC 3.7.1.9
   2-Hydroxymuconate semialdehyde + H2O -> 2-Oxopent-4-enoate + Formate + 2 H+  (cytosol)
   Genes: pWW0_095

6. Toluene monooxygenase  pWW0 (MXMO), EC 1.14.13.-, 1.14.13.
   H+ + M-Xylene + O2 + NADH -> 3-methylbenzyl alcohol + H2O + NAD+  (cytosol)
   Genes: pWW0_129 and pWW0_130

7. Benzyl alcohol dehydrogenase (3MBZALDH), EC 1.1.1.21, 1.1.1.90
   3-methylbenzyl alcohol + NAD+ -> 3-Methylbenzaldehyde + H+ + NADH  (cytosol)
   Genes: pWW0_128

8. Benzaldehyde dehydrogenase (3MBZDH), EC 1.2.1.28, 1.2.1.3, 1.2.1.7
   3-Methylbenzaldehyde + H2O + NAD+ -> 2 H+ + M-toluate + NADH  (cytosol)
   Genes: pWW0_131

9. Benzoate 1 2 dioxygenase (MTOLDOX), EC 1.14.12.-, 1.14.12.10
   H+ + M-toluate + O2 + NADH -> 1,2-Dihydroxy-3-methylcyclohexa-3,5-dienecarboxylate + NAD+  (cytosol)
   Genes: pWW0_102 and pWW0_101 and pWW0_100

10. 1 2 dihydrodihydroxybenzoate dehydrogenase (DH3MCHCDH), EC 1.3.1.-
   1,2-Dihydroxy-3-methylcyclohexa-3,5-dienecarboxylate + NAD+ -> 3-Methylcatechol + CO2 + NADH  (cytosol)
   Genes: pWW0_099

11. Catechol 2 3 dioxygenase  m xylene (3MCAT23DOX), EC 1.13.11.-, 1.13.11.2, 1.13.11.39
   3-Methylcatechol + O2 -> 2-Hydroxy-6-keto-2,4-heptadienoate + H+  (cytosol)
   Genes: pWW0_097

12. 2 hydroxymuconic semi aldehyde  m xylene (HMSH3), EC 3.7.1, 3.7.1.-
   2-Hydroxy-6-keto-2,4-heptadienoate + H2O -> Acetate + 2-Oxopent-4-enoate + H+  (cytosol)
   Genes: pWW0_095

13. Toluene monooxygenase  pWW0 (PXMO), EC 1.14.13.-, 1.14.13.
   H+ + O2 + NADH + P-methyltoluene -> 4-methylbenzyl alcohol + H2O + NAD+  (cytosol)
   Genes: pWW0_129 and pWW0_130

14. Benzyl alcohol dehydrogenase (4MBZALDH), EC 1.1.1.21, 1.1.1.90
   4-methylbenzyl alcohol + NAD+ -> P-methylbenzaldehyde + H+ + NADH  (cytosol)
   Genes: pWW0_128

15. Benzaldehyde dehydrogenase (4MBZDH), EC 1.2.1.28, 1.2.1.3, 1.2.1.7
   P-methylbenzaldehyde + H2O + NAD+ -> 2 H+ + NADH + P-toluate  (cytosol)
   Genes: pWW0_131

16. Benzoate 1 2 dioxygenase (PTOLDOX), EC 1.14.12.-, 1.14.12.10
   H+ + O2 + NADH + P-toluate -> Cis-1,2-Dihydroxy-4-methylcyclohexa-3,5-diene-1-carboxylate + NAD+  (cytosol)
   Genes: pWW0_102 and pWW0_101 and pWW0_100

17. 1 2 dihydrodihydroxybenzoate dehydrogenase (DH4MCHCDH), EC 1.3.1.67
   Cis-1,2-Dihydroxy-4-methylcyclohexa-3,5-diene-1-carboxylate + NAD+ -> 4-Methylcatechol + CO2 + NADH  (cytosol)
   Genes: pWW0_099

18. Catechol 2 3 dioxygenase (4MCAT23DOX), EC 1.13.11.2
   4-Methylcatechol + O2 -> H+ + 2-Hydroxy-5-methyl-cis,cis-muconic semialdehyde  (cytosol)
   Genes: pWW0_097

19. 2 Hydroxymuconate semialdehyde (HMSD2), EC 1.2.1.32, 1.2.1.85
   H2O + 2-Hydroxy-5-methyl-cis,cis-muconic semialdehyde + NAD+ -> 2 H+ + 2-Hydroxy-5-methyl-cis,cis-muconate + NADH  (cytosol)
   Genes: pWW0_096

20. 4 oxalocrotonate tautomerase  pXylene (4OT2), EC 5.3.2.6
   2-Hydroxy-5-methyl-cis,cis-muconate <-> 2-oxo-5-methyl-cis-muconate  (cytosol)
   Genes: pWW0_090 or PP_2504

21. 4 oxalocrotonate decarboxylase p xylene (4OD2), EC 4.1.1.77
   2-oxo-5-methyl-cis-muconate + H+ -> 2-Hydroxy-cis-hex-2,4-dienoate + CO2  (cytosol)
   Genes: pWW0_091

22. 2 oxopent 4 enoate hydratase p xylene (OP4ENH2), EC 4.2.1.132, 4.2.1.80
   2-Hydroxy-cis-hex-2,4-dienoate + H2O -> 4-Hydroxy-2-oxohexanoic acid  (cytosol)
   Genes: pWW0_094

23. 4-hydroxy-2-oxopentanoate aldolase(p-xylene) (HOPNTAL2), EC 4.1.2, 4.1.2.n4, 4.1.3.39
   4-Hydroxy-2-oxohexanoic acid -> Propanal + Pyruvate  (cytosol)
   Genes: pWW0_092

24. 2 hydroxymuconic semi aldehyde  p xylene (HMSH2), EC 3.7.1.9
   H2O + 2-Hydroxy-5-methyl-cis,cis-muconic semialdehyde -> 2-Hydroxy-cis-hex-2,4-dienoate + Formate + H+  (cytosol)
   Genes: pWW0_095

25. Toluene monooxygenase  pWW0 (XMO), EC 1.14.13, 1.14.13.
   H+ + O2 + NADH + Toluene -> Benzyl alcohol + H2O + NAD+  (cytosol)
   Genes: pWW0_129 and pWW0_130

Genes: pWW0_097, pWW0_099, pWW0_096, pWW0_095, pWW0_092, pWW0_102, pWW0_101, pWW0_100, pWW0_129, pWW0_130, pWW0_094, pWW0_091, pWW0_090, PP_2504, pWW0_128, pWW0_131